1496.6008.PATRIC.KEGGprot.bhi (csbl/cdifficile_diet_interactions): Pyrimidine metabolism
Organism: an organism or community that the file does not name
58 reactions and 54 genes.
The model file names no subsystems; reactions are grouped by the subsystem or pathway that their identifiers have in BiGG, VMH, KEGG or MetaCyc, so a group may be only a fragment of its pathway.
The model names genes by KEGG entries, such as cdf:CD630_20830. These are probably homologs, not this organism's own genes.

reaction | equation | compartment | EC | gene rule | PMID
Dihydropyrimidinase | Hydrouracil + H2O <=> 3-Ureidopropanoate + H+ | cytosol | 3.5.2.2 | cdf:CD630_20830 or cdf:CD630_31780 | -
Beta-ureidopropionase | H2O + 2 H+ + 3-Ureidopropanoate => CO2 + NH3 + beta-Alanine | cytosol | 3.5.1.6 | rge:RGE_10000 | -
5,6-Dihydrothymine amidohydrolase | Dihydrothymine + H2O <=> 3-Ureidoisobutyrate + H+ | cytosol | 3.5.2.2 | cdf:CD630_20830 or cdf:CD630_31780 | -
3-Ureidoisobutyrate amidohydrolase | H2O + 2 H+ + 3-Ureidoisobutyrate => L-3-Amino-isobutyrate + CO2 + NH3 | cytosol | 3.5.1.6 | rge:RGE_10000 | -
CARBPSYN-RXN | L-Glutamine + H2O + 2 ATP + H2CO3 => Carbamoylphosphate + 2 ADP + Phosphate + L-Glutamate + 2 H+ | cytosol | 6.3.5.5 | haxi:HAALTHF_04080n or cdf:CD630_35900 or cdf:CD630_35910 or cdf:CD630_35880 or cdf:CD630_35890 or ctc:CTC_01706 | -
5'-Nucleotidase (Dcmp) | dCMP + H2O => Deoxycytidine + Phosphate | cytosol | 3.1.3.-, 3.1.3.5 | cdf:CD630_25370 or cck:Ccar_23420 or tco:Theco_1499 or caqu:CAQU_08040 | -
Deoxycytidine aminohydrolase | H2O + H+ + Deoxycytidine <=> NH3 + Deoxyuridine | cytosol | 3.5.4.14, 3.5.4.5 | cdf:CD630_24380 | -
deoxyuridine:orthophosphate 2-deoxy-D-ribosyltransferase | Phosphate + Deoxyuridine <=> Uracil + deoxyribose-1-phosphate | cytosol | 2.4.2.1, 2.4.2.23, 2.4.2.3 | ols:Olsu_1422 or cdc:CD196_1084 or pdc:CDIF630_01374 | -
UMP diphosphorylase | Uracil + PRPP => PPi + H+ + UMP | cytosol | 2.4.2.9 | cdf:CD630_25950 or cdf:CD630_34790 | -
Rxnqt-4150 | UMP + H2O => Uridine + Phosphate | cytosol | 3.1.3.5 | cdf:CD630_25370 or cck:Ccar_23420 or tco:Theco_1499 or caqu:CAQU_08040 | -
Cytidine Deaminase | H2O + H+ + Cytidine <=> NH3 + Uridine | cytosol | 3.5.4.5 | cdf:CD630_24380 | -
ITP:uridine 5'-phosphotransferase | ITP + Uridine <=> IDP + H+ + UMP | cytosol | 2.7.1.48 | ial:IALB_0134 or cdf:CD630_05570 | -
ITP:cytidine 5'-phosphotransferase | ITP + Cytidine <=> CMP + H+ + IDP | cytosol | 2.7.1.48 | ial:IALB_0134 or cdf:CD630_05570 | -
Ump Kinase | ATP + H+ + UMP <=> ADP + UDP | cytosol | 2.7.4.14, 2.7.4.22, 2.7.4.4 | cdf:CD630_21380 or cdf:CD630_18160 | -
dUTP:uridine 5'-phosphotransferase | dUTP + Uridine <=> dUDP + H+ + UMP | cytosol | 2.7.1.48 | ial:IALB_0134 or cdf:CD630_05570 | -
dGTP:uridine 5'-phosphotransferase | dGTP + Uridine <=> dGDP + H+ + UMP | cytosol | 2.7.1.48 | ial:IALB_0134 or cdf:CD630_05570 | -
GTP:uridine 5'-phosphotransferase | GTP + Uridine <=> GDP + H+ + UMP | cytosol | 2.7.1.48 | ial:IALB_0134 or cdf:CD630_05570 | -
UTP:uridine 5'-phosphotransferase | UTP + Uridine <=> UDP + H+ + UMP | cytosol | 2.7.1.48 | ial:IALB_0134 or cdf:CD630_05570 | -
dCTP:uridine 5'-phosphotransferase | Uridine + dCTP <=> H+ + UMP + dCDP | cytosol | 2.7.1.48 | ial:IALB_0134 or cdf:CD630_05570 | -
dTTP:uridine 5'-phosphotransferase | Uridine + TTP <=> H+ + UMP + dTDP | cytosol | 2.7.1.48 | ial:IALB_0134 or cdf:CD630_05570 | -
ATP:uridine 5'-phosphotransferase | ATP + Uridine <=> ADP + H+ + UMP | cytosol | 2.7.1.48 | ial:IALB_0134 or cdf:CD630_05570 | -
dATP:uridine 5'-phosphotransferase | dATP + Uridine <=> H+ + UMP + dADP | cytosol | 2.7.1.48 | ial:IALB_0134 or cdf:CD630_05570 | -
dATP:cytidine 5'-phosphotransferase | dATP + Cytidine <=> CMP + H+ + dADP | cytosol | 2.7.1.48 | ial:IALB_0134 or cdf:CD630_05570 | -
dTTP:cytidine 5'-phosphotransferase | TTP + Cytidine <=> dTDP + CMP + H+ | cytosol | 2.7.1.48 | ial:IALB_0134 or cdf:CD630_05570 | -
Thymidylate Kinase | ATP + H+ + dTMP <=> ADP + dTDP | cytosol | 2.7.4.12, 2.7.4.13, 2.7.4.9 | cdf:CD630_35500 | -
dCTP:cytidine 5'-phosphotransferase | dCTP + Cytidine <=> dCDP + CMP + H+ | cytosol | 2.7.1.48 | ial:IALB_0134 or cdf:CD630_05570 | -
Cytidylate Kinase | ATP + H+ + dCMP <=> ADP + dCDP | cytosol | 2.7.4.14, 2.7.4.25 | cdf:CD630_18160 | -
dGTP:cytidine 5'-phosphotransferase | dGTP + Cytidine <=> CMP + H+ + dGDP | cytosol | 2.7.1.48 | ial:IALB_0134 or cdf:CD630_05570 | -
dUTP:cytidine 5'-phosphotransferase | dUTP + Cytidine <=> CMP + H+ + dUDP | cytosol | 2.7.1.48 | ial:IALB_0134 or cdf:CD630_05570 | -
Uridine:Phosphate Alpha-D-Ribosyltransferase | Phosphate + Uridine <=> Uracil + Ribose 1-phosphate | cytosol | 2.4.2.2, 2.4.2.3 | cdf:CD630_16600 or pdc:CDIF630_01374 | -
Cytidine:orthophosphate alpha-D-ribosyltransferase | Cytosine + Ribose 1-phosphate => Phosphate + Cytidine | cytosol | 2.4.2.2 | cdf:CD630_16600 or pdc:CDIF630_01374 | -
UTP:cytidine 5'-phosphotransferase | UTP + Cytidine <=> UDP + CMP + H+ | cytosol | 2.7.1.48 | ial:IALB_0134 or cdf:CD630_05570 | -
ATP:cytidine 5'-phosphotransferase | ATP + Cytidine <=> ADP + CMP + H+ | cytosol | 2.7.1.-, 2.7.1.213, 2.7.1.48 | ial:IALB_0134 or cdf:CD630_05570 | -
GTP:cytidine 5'-phosphotransferase | GTP + Cytidine <=> GDP + CMP + H+ | cytosol | 2.7.1.-, 2.7.1.48 | ial:IALB_0134 or cdf:CD630_05570 | -
Thymidine:Phosphate Deoxy-Alpha-D-Ribosyltransferase | Phosphate + Thymidine <=> deoxyribose-1-phosphate + Thymine | cytosol | 2.4.2.2, 2.4.2.4 | cdf:CD630_16600 or pdc:CDIF630_01374 | -
5-Methylcytosine aminohydrolase | 5-Methylcytosine + H2O + H+ <=> Thymine + NH3 | cytosol | 3.5.4.1 | loki:Lokiarch_40350 | -
Cytidine-5'-Monophosphate Phosphohydrolase | CMP + H2O => Cytidine + Phosphate | cytosol | 3.1.3.5, 3.1.3.91 | cdf:CD630_25370 or cck:Ccar_23420 or tco:Theco_1499 or caqu:CAQU_08040 | -
Thioredoxin Reductase (Nadph) | NADPH + H+ + trdox <=> NADP + trdrd | cytosol | 1.6.4.5, 1.8.1.9 | mcht:MCHIJ_41150 or cdf:CD630_21170 or chy:CHY_0560 or pdc:CDIF630_01876 or mkr:MKOR_10210 or cdf:CD630_23560 | -
2',3'-Cyclic UMP 3'-nucleotidohydrolase | 2',3'-Cyclic UMP + H2O <=> 3'-UMP + H+ | cytosol | 3.1.4.16 | cck:Ccar_23420 or psor:RSJ16_04585 or psor:RSJ16_04590 | -
3'-nucleotidase (3'-UMP) | H2O + 3'-UMP => Phosphate + Uridine | cytosol | 3.1.3.6 | cck:Ccar_23420 or psor:RSJ16_04585 or psor:RSJ16_04590 | -
2',3'-Cyclic CMP 3'-nucleotidohydrolase | 2',3'-Cyclic CMP + H2O <=> 3'-CMP + H+ | cytosol | 3.1.4.16 | cck:Ccar_23420 or psor:RSJ16_04585 or psor:RSJ16_04590 | -
3'-nucleotidase (3'-cMP) | H2O + 3'-CMP => Phosphate + Cytidine | cytosol | 3.1.3.6 | cck:Ccar_23420 or psor:RSJ16_04585 or psor:RSJ16_04590 | -
Dcmp Aminohydrolase | H2O + H+ + dCMP <=> NH3 + dUMP | cytosol | 3.5.4.12 | cdf:CD630_18990 or cdf:CD630_34770 | -
5'-Nucleotidase (Dump) | dUMP + H2O => Deoxyuridine + Phosphate | cytosol | 3.1.3.5 | cdf:CD630_25370 or cck:Ccar_23420 or tco:Theco_1499 or caqu:CAQU_08040 | -
5,10-Methylenetetrahydrofolate,Nadph:Dump C-Methyltransferase | FADH2 + 5-10-Methylenetetrahydrofolate + dUMP <=> FAD + Tetrahydrofolate + dTMP | cytosol | 2.1.1.148 | cdf:CD630_00540 | -
5'-nucleotidase (dTMP) | dTMP + H2O => Thymidine + Phosphate | cytosol | 3.1.3.35, 3.1.3.5 | cdf:CD630_25370 or cck:Ccar_23420 or tco:Theco_1499 or caqu:CAQU_08040 | -
ODCase | Orotidylic acid + H+ => CO2 + UMP | cytosol | 4.1.1.23 | cdf:CD630_35920 | -
3-Hydroxypropionate:Nadp+ Oxidoreductase | Hydracrylic acid + NADP <=> 3-Oxopropanoate + NADPH + H+ | cytosol | 1.1.1.-, 1.1.1.298 | ccun:CCUN_0826 | -
Dutp Pyrophosphatase | H2O + dUTP => PPi + 2 H+ + dUMP | cytosol | 3.6.1.19, 3.6.1.23 | fat:DVK85_12320 or ntr:B0W44_04475 or cdf:CD630_24030 or cst:CLOST_0588 | -
Dihydroorotase | N-Carbamoyl-L-aspartate + H+ <=> H2O + S-Dihydroorotate | cytosol | 3.5.2.3 | cdc:CD196_1398 or ful:C4N20_09200 or cdf:CD630_36430 | -
(S)-Dihydroorotate:Nad+ Oxidoreductase | S-Dihydroorotate + NAD <=> Orotate + NADH + H+ | cytosol | 1.3.1.14, 1.3.3.2 | cdf:CD630_01860 or tsu:Tresu_2513 or abi:Aboo_0832 or roc:HF520_15120 | -
OPRT | PPi + H+ + Orotidylic acid <=> PRPP + Orotate | cytosol | 2.4.2.10 | cdf:CD630_01870 | -
Dihydroorotate Dehydrogenase (Ambiguous) | O2 + S-Dihydroorotate => H2O2 + Orotate | cytosol | 1.3.3.1, 1.3.98.1 | cdf:CD630_20770 | -
Cytidylate Kinase | ATP + CMP + H+ <=> CDP + ADP | cytosol | 2.7.4.14, 2.7.4.25 | cdf:CD630_18160 | -
Cytosine aminohydrolase | Cytosine + H2O + H+ => NH3 + Uracil | cytosol | 3.5.4.1 | loki:Lokiarch_40350 | -
P1,P4-Bis(5'-Uridyl)-Tetraphosphate Uridylohydrolase | UppppU + H2O => UTP + H+ + UMP | cytosol | 3.6.1.17 | tth:TT_C1859 | -
CTP synthase | H2O + ATP + L-Glutamine + UTP => ADP + Phosphate + L-Glutamate + CTP + 2 H+ | cytosol | 6.3.4.2 | hhm:BN341_18130 | -
Utp:Ammonia Ligase (Adp-Forming) | ATP + NH3 + UTP => ADP + Phosphate + CTP + 2 H+ | cytosol | 6.3.4.2 | hhm:BN341_18130 | -